AGORA 1.03 Staphylococcus equorum subsp. equorum Mu2: Pentose phosphate pathway
Organism: Staphylococcus equorum subsp. equorum Mu2
27 reactions and 31 genes.

1. Deoxyribokinase, EC 2.7.1.15
   ATP + 2-deoxy-D-ribose → 2-deoxy-D-ribose 5-phosphate(2-) + ADP + proton  (cytosol)
   Genes: g.24945.CDS.921 or g.24945.CDS.659

2. 2-Deoxy-D-ribose-5-phosphate acetaldehyde-lyase
   2-deoxy-D-ribose 5-phosphate(2-) ⇌ acetaldehyde + Glyceraldehyde 3-phosphate  (cytosol)
   Genes: g.24945.CDS.769

3. 2-dehydro-3-deoxy-D-gluconate-6-phosphate
   2-Dehydro-3-deoxy-D-gluconate 6-phosphate ⇌ Glyceraldehyde 3-phosphate + pyruvate  (cytosol)
   Genes: 1159488.5.peg.49

4. Transaldolase, EC 2.2.1.2
   Glyceraldehyde 3-phosphate + Sedoheptulose 7-phosphate ⇌ D-Erythrose 4-phosphate + D-Fructose 6-phosphate  (cytosol)
   Genes: 1159488.5.peg.2686

5. Sedoheptulose 1,7-bisphosphate D-glyceraldehyde-3-phosphate-lyase, EC 4.1.2, 4.1.2.13
   Sedoheptulose 1,7-bisphosphate ⇌ Dihydroxyacetone phosphate + D-Erythrose 4-phosphate  (cytosol)
   Genes: g.24945.CDS.377 or g.24945.CDS.240

6. Transketolase, EC 2.2.1.1
   D-Erythrose 4-phosphate + D-xylulose 5-phosphate(2-) ⇌ D-Fructose 6-phosphate + Glyceraldehyde 3-phosphate  (cytosol)
   Genes: 1159488.5.peg.2186

7. Transketolase, EC 2.2.1.1
   alpha-D-Ribose 5-phosphate + D-xylulose 5-phosphate(2-) ⇌ Glyceraldehyde 3-phosphate + Sedoheptulose 7-phosphate  (cytosol)
   Genes: 1159488.5.peg.2186

8. ATPSedoheptulose 7-phosphate 1-phosphotransferase, EC 2.7.1, 2.7.1.11
   ATP + Sedoheptulose 7-phosphate → ADP + proton + Sedoheptulose 1,7-bisphosphate  (cytosol)
   Genes: g.24945.CDS.2680 or (g.24945.CDS.1517 or g.24945.CDS.1603)

9. 2-Deoxy-D-Ribose 1-Phosphate 1, 5-Phosphomutase Ec:5.4.2.7
   2-Deoxy-D-ribose 1-phosphate ⇌ 2-deoxy-D-ribose 5-phosphate(2-)  (cytosol)
   Genes: g.24945.CDS.553

10. beta-D-Glucose-6-phosphateNADP+ 1-oxoreductase, EC 1.1.1.363, 1.1.1.49
   beta-D-glucose 6-phosphate + Nicotinamide adenine dinucleotide phosphate ⇌ 6-phospho-D-glucono-1,5-lactone + proton + Nicotinamide adenine dinucleotide phosphate - reduced  (cytosol)
   Genes: 1159488.5.peg.2421

11. Glucose 6-Phosphate Dehydrogenase, EC 1.1.1.363, 1.1.1.49
   D-Glucose 6-phosphate + Nicotinamide adenine dinucleotide phosphate ⇌ 6-phospho-D-glucono-1,5-lactone + proton + Nicotinamide adenine dinucleotide phosphate - reduced  (cytosol)
   Genes: 1159488.5.peg.2421

12. 6-Phosphogluconolactonase, EC 3.1.1.31
   6-phospho-D-glucono-1,5-lactone + Water → 6-Phospho-D-gluconate + proton  (cytosol)
   Genes: 1159488.5.peg.116

13. Phosphogluconate Dehydrogenase, EC 1.1.1.351, 1.1.1.44
   6-Phospho-D-gluconate + Nicotinamide adenine dinucleotide phosphate → carbon dioxide + Nicotinamide adenine dinucleotide phosphate - reduced + D-ribulose 5-phosphate(2-)  (cytosol)
   Genes: 1159488.5.peg.2425

14. Ribulose 5-Phosphate 3-Epimerase, EC 5.1.3.1
   D-ribulose 5-phosphate(2-) ⇌ D-xylulose 5-phosphate(2-)  (cytosol)
   Genes: g.24945.CDS.2711

15. Ribose-5-Phosphate Isomerase, EC 5.3.1.6
   alpha-D-Ribose 5-phosphate ⇌ D-ribulose 5-phosphate(2-)  (cytosol)
   Genes: 1159488.5.peg.421 or 1159488.5.peg.460

16. phosphogluconate dehydrogenase, NAD-dependent
   6-Phospho-D-gluconate + Nicotinamide adenine dinucleotide → carbon dioxide + Nicotinamide adenine dinucleotide - reduced + D-ribulose 5-phosphate(2-)  (cytosol)
   Genes: g.24945.CDS.1945

17. beta-D-Glucose:NAD+ 1-oxoreductase
   beta D-glucose + Nicotinamide adenine dinucleotide ⇌ Gluconolactone + proton + Nicotinamide adenine dinucleotide - reduced  (cytosol)
   Genes: 1159488.5.peg.330

18. D-Glucono-1,5-lactone lactonohydrolase
   Gluconolactone + Water ⇌ D-gluconate + proton  (cytosol)
   Genes: 1159488.5.peg.1165

19. gluconokinase, EC 2.7.1.12
   ATP + D-gluconate → 6-Phospho-D-gluconate + ADP + proton  (cytosol)
   Genes: (g.24945.CDS.1958 or g.24945.CDS.667) or (g.24945.CDS.667 or g.24945.CDS.1958)

20. beta-D-Glucose:NADP+ 1-oxoreductase
   beta D-glucose + Nicotinamide adenine dinucleotide phosphate ⇌ Gluconolactone + proton + Nicotinamide adenine dinucleotide phosphate - reduced  (cytosol)
   Genes: 1159488.5.peg.330

21. Phosphopentomutase, EC 5.4.2, 5.4.2.2, 5.4.2.7
   alpha-D-Ribose 1-phosphate ⇌ alpha-D-Ribose 5-phosphate  (cytosol)
   Genes: g.24945.CDS.553

22. Phosphoribosylpyrophosphate Synthetase, EC 2.7.6.1
   ATP + alpha-D-Ribose 5-phosphate ⇌ AMP + proton + 5-Phospho-alpha-D-ribose 1-diphosphate  (cytosol)
   Genes: g.24945.CDS.2723

23. Ribokinase, EC 2.7.1.15
   ATP + D-ribose → ADP + proton + alpha-D-Ribose 5-phosphate  (cytosol)
   Genes: g.24945.CDS.921 or g.24945.CDS.659

24. D-Ribulokinase
   ATP + D-ribulose → ADP + proton + D-ribulose 5-phosphate(2-)  (cytosol)
   Genes: (g.24945.CDS.1463 or g.24945.CDS.395 or g.24945.CDS.1116) or g.24945.CDS.216

25. L-ribulokinase (L-ribulose), EC 2.7.1.16
   ATP + L-Ribulose → ADP + proton + L-Ribulose 5-phosphate  (cytosol)
   Genes: g.24945.CDS.395 or g.24945.CDS.1116 or g.24945.CDS.1463

26. Xylitol Dehydrogenase (D-Xyulose-Forming)
   Nicotinamide adenine dinucleotide + xylitol ⇌ proton + Nicotinamide adenine dinucleotide - reduced + D-xylulose  (cytosol)
   Genes: g.24945.CDS.1310

27. Xylulokinase, EC 2.7.1.17
   ATP + D-xylulose → ADP + proton + D-xylulose 5-phosphate(2-)  (cytosol)
   Genes: g.24945.CDS.913 or g.24945.CDS.244

Genes: g.24945.CDS.921, g.24945.CDS.659, g.24945.CDS.769, 1159488.5.peg.49, g.24945.CDS.377, g.24945.CDS.240, 1159488.5.peg.1165, 1159488.5.peg.2421, 1159488.5.peg.2425, g.24945.CDS.1945, g.24945.CDS.1958, g.24945.CDS.667, 1159488.5.peg.330, g.24945.CDS.2680, g.24945.CDS.1517, g.24945.CDS.1603, 1159488.5.peg.116, g.24945.CDS.553, g.24945.CDS.2723, g.24945.CDS.1463, g.24945.CDS.395, g.24945.CDS.1116, g.24945.CDS.216, g.24945.CDS.2711, 1159488.5.peg.421, 1159488.5.peg.460, 1159488.5.peg.2686, 1159488.5.peg.2186, g.24945.CDS.913, g.24945.CDS.244, g.24945.CDS.1310